Lcrispatus_draftGEM_v4 (V-Varga/Vaginomics__GEMs_MCMM): Nicotinate and nicotinamide metabolism
Organism: an organism or community that the file does not name
15 reactions and 16 genes.

- ATP + NAD <=> NADP + ADP in the system. ATP NAD 2 phosphotransferase (EC 2.7.1.23), encoded by LCRIS_00659 or Lcrispatus_WP_005718616.1. Included by getKEGGModelForOrganism (without HMMs)
- ATP + Nicotinamide D ribonucleotide <=> NAD + Diphosphate in the system. ATP nicotinamide nucleotide adenylyltransferase (EC 2.7.7.1, 2.7.7.18), encoded by LCRIS_01505 or Lcrispatus_WP_061204910.1. Included by getKEGGModelForOrganism (without HMMs)
- H2O + NAD + Succinate_semialdehyde <=> NADH + Succinate + H in the system. succinate semialdehyde NAD oxidoreductase (EC 1.2.1.16, 1.2.1.24), encoded by LCRIS_01661 or Lcrispatus_WP_061205187.1. Included by getKEGGModelForOrganism (without HMMs)
- H2O + NADP + Succinate_semialdehyde <=> NADPH + Succinate + H in the system. succinate semialdehyde NADP oxidoreductase (EC 1.2.1.16, 1.2.1.79), encoded by LCRIS_01661 or Lcrispatus_WP_061205187.1. Included by getKEGGModelForOrganism (without HMMs)
- ADP + Orthophosphate + Diphosphate + Nicotinate D ribonucleotide <=> H2O + ATP + H + 5 Phospho alpha D ribose 1 diphosphate + Nicotinate in the system. 5 phospho alpha D ribose 1 diphosphate nicotinate ligase ADP diphosphate forming (EC 6.3.4.21), encoded by LCRIS_00519 or Lcrispatus_WP_005722468.1. Included by getKEGGModelForOrganism (without HMMs)
- H2O + Nicotinamide D ribonucleotide <=> Orthophosphate + Nicotinamide beta riboside in the system. nicotinamide ribonucleotide phosphohydrolase (EC 3.1.3.-, 3.1.3.5), encoded by LCRIS_00288 or LCRIS_01722 or Lcrispatus_WP_150352260.1 or Lcrispatus_WP_150352263.1. Included by getKEGGModelForOrganism (without HMMs)
- ATP + Nicotinate D ribonucleotide <=> Diphosphate + Deamino NAD in the system. ATP nicotinamide nucleotide adenylyltransferase (EC 2.7.7.1, 2.7.7.18), encoded by LCRIS_01505 or Lcrispatus_WP_061204910.1. Included by getKEGGModelForOrganism (without HMMs)
- ATP + Ammonia + Deamino NAD <=> NAD + Diphosphate + AMP in the system. deamido NAD ammonia ligase AMP forming (EC 6.3.1.5, 6.3.5.1), encoded by LCRIS_00520 or Lcrispatus_WP_005727201.1. Included by getKEGGModelForOrganism (without HMMs)
- H2O + Nicotinate D ribonucleotide <=> Orthophosphate + Nicotinate D ribonucleoside in the system. nicotinate D ribonucleotide phosphohydrolase (EC 3.1.3.-, 3.1.3.5), encoded by LCRIS_00288 or LCRIS_01722 or Lcrispatus_WP_150352260.1 or Lcrispatus_WP_150352263.1. Included by getKEGGModelForOrganism (without HMMs)
- H2O + NAD + Histone N6 acetyl L lysine <=> H + Nicotinamide + Histone L lysine + O Acetyl ADP ribose in the system. R10633 (EC 2.3.1.286), encoded by LCRIS_00103 or Lcrispatus_WP_013085665.1. Included by getKEGGModelForOrganism (without HMMs)
- H2O + NAD + Protein N6 acetyl L lysine <=> H + Nicotinamide + Protein_lysine + O Acetyl ADP ribose in the system. R10634 (EC 2.3.1.286), encoded by LCRIS_00103 or Lcrispatus_WP_013085665.1. Included by getKEGGModelForOrganism (without HMMs)
- 2 6 Dihydroxypseudooxynicotine <=> H2O + 2 6 Dihydroxy N methylmyosmine in the system. rxn07737, no gene assigned. Included by getKEGGModelForOrganism (without HMMs). Spontaneous reaction
- 2 Oxygen + 2 2 3 6 Trihydroxypyridine <=> 2 Hydrogen_peroxide + Blue_pigment in the system. rxn12015, no gene assigned. Included by getKEGGModelForOrganism (without HMMs). Spontaneous reaction
- H2O + 5 N Methyl 4 5 dihydro 1H pyrrol 2 yl pyridin 2 ol <=> 6_Hydroxypseudooxynicotine in the system. R11049 (EC 1.5.3.5, 1.5.3.6), no gene assigned. Included by getKEGGModelForOrganism (without HMMs). Spontaneous reaction
- H2O + N_Methylmyosmine <=> Pseudooxynicotine in the system. R11176, no gene assigned. Included by getKEGGModelForOrganism (without HMMs). Spontaneous reaction